D-Alanine metabolism in Lactobacillus acidophilus La-14
Subsystem of 1314884.3 (emmamglass/ProbioticsAndWomensHealth), a genome-scale metabolic model of Lactobacillus acidophilus La-14. It holds 3 reactions and 6 genes.
The model file names no subsystems; reactions are grouped by the subsystem or pathway that their identifiers have in BiGG, VMH, KEGG or MetaCyc, so a group may be only a fragment of its pathway.
The model names genes by KEGG entries, such as rrs:RoseRS_2559. These are probably homologs, not this organism's own genes.

reaction | equation | compartment | EC | gene rule | PMID
rxn38030_c: ALAR | L-Alanine ⇌ D-Alanine | cytosol | 5.1.1.1 | rrs:RoseRS_2559 or lac:LBA0269 or clw:CLAC_02295 | -
rxn38070_c: ALAALAr | 2 D-Alanine + ATP → ADP + Phosphate + H+ + Ala-Ala | cytosol | 6.3.2.4 | lac:LBA0137 | -
rxn06227_c: D-Alanine:poly(ribitol phosphate) ligase (AMP-forming) | (Ribitol phosphate)n + ATP + D-Alanine ⇌ O-D-Alanyl-poly(ribitol phosphate) + PPi + AMP + H+ | cytosol | 6.1.1.13 | lac:LBA1926 or lac:LBA1924 | -